Carbohydrate Metabolism in an organism or community that the file does not name
Subsystem of SRR9206245.asm1 (Gibbons-Lab/2021_microbiome_course_data), a genome-scale metabolic model of an organism or community that the file does not name. It holds 8 reactions and 5 genes.
The model file names no subsystems; reactions are grouped by the subsystem or pathway that their identifiers have in BiGG, VMH, KEGG or MetaCyc, so a group may be only a fragment of its pathway.

1. Acetate CoA ligase AMP-forming (ACOAM)
   Acetate + ATP -> Acetyl adenylate + Diphosphate  (cytosol)
   Genes: k141_98_43

2. Acetyl adenylate CoA ligase AMP-forming (AACLAM)
   Acetyl adenylate + Coenzyme A <-> Acetyl-CoA + AMP  (cytosol)
   Genes: k141_98_43

3. Alpha-D-Glucose 1-epimerase (GLCE)
   D-Glucose <-> Beta-D-Glucose  (cytosol)

4. ATP D-glucose 6-phosphotransferase (GLCBPP)
   ATP + Beta-D-Glucose -> ADP + Beta D glucose 6 phosphate + H+  (cytosol)
   Genes: k141_86_60

5. Gluconokinase (GNK_1)
   ATP + D-Gluconate -> 6-Phospho-D-gluconate + ADP + H+  (cytosol)
   Genes: k141_70_9

6. Aldose 1-epimerase (GalMr), EC 5.1.3.3
   Alpha D-glucose <-> D-Glucose  (cytosol)
   Genes: k141_9_26

7. Hexokinase (D-glucose:ATP) (HEX1_1)
   ATP + D-Glucose -> ADP + D-Glucose 6-phosphate + H+  (cytosol)
   Genes: k141_86_60

8. Ribokinase reversible (RBK2)
   ATP + D-Ribose -> ADP + Alpha-D-Ribose 5-phosphate + H+  (cytosol)
   Genes: k141_3_307